One subsystem of Lactobacillus rhamnosus strain Lrh25 (Tjmoutinho/Lactobacillus), a genome-scale metabolic model of Lacticaseibacillus rhamnosus: 3 reactions and 1 gene.
The model file names no subsystems; reactions are grouped by the subsystem or pathway that their identifiers have in BiGG, VMH, KEGG or MetaCyc, so a group may be only a fragment of its pathway.

1. rxn07875, EC 1.2.1.-, 1.2.1.86
   H2O + NAD + Geranial ⇌ NADH + 2 H+ + Geranic acid  (cytosol)
   Genes: 47715_._160_._peg_._816

2. rxn07876, EC 1.2.1.-
   H2O + NAD + (R)-(+)-Citronellal ⇌ NADH + 2 H+ + Citronellate  (cytosol)
   Genes: 47715_._160_._peg_._816

3. rxn07885, EC 1.2.1.-
   H2O + NAD + (S)-(-)-Citronellal ⇌ NADH + 2 H+ + Citronellate  (cytosol)
   Genes: 47715_._160_._peg_._816

Subsystem: Geraniol degradation